bin_50_metaspades (gzampieri/coco_paper): Reactions with no subsystem
Organism: an organism or community that the file does not name
20 reactions and 18 genes.

1. Arsenate reductase (thioredoxin), EC 1.20.4.4
   Arsenate + Reduced thioredoxin -> Arsenite + H2O + Oxidized thioredoxin  (cytosol)
   Genes: bin_50_metaspades__56_2

2. Cysteine transaminase irreversible, EC 2.6.1.3
   L-Glutamate + Mercaptopyruvate -> 2-Oxoglutarate + L-Cysteine  (cytosol)
   Genes: bin_50_metaspades__46_21

3. Cysteine lyase (nadph)
   L-Cysteine + H+ + NADPH -> L-Alanine + Hydrogen sulfide + NADP+  (cytosol)
   Genes: bin_50_metaspades__7_39

4. Biomass reaction
   0.000215957 10-Formyltetrahydrofolate + 0.497466 L-Alanine + 0.000215957 S-Adenosyl-L-methionine + 0.286451 L-Arginine + 0.233442 L-Asparagine + 0.233442 L-Aspartate + 52.4155 ATP + 0.00504062 Calcium + 0.00504062 Chloride + 0.000557809 CoA + 9.68419e-05 Co2+ + 0.129292 CTP + 0.000686609 Cu2+ + 0.0886878 L-Cysteine + 0.0253397 DATP + 0.0261638 DCTP + 0.0261638 DGTP + 0.0253397 DTTP + 0.000215957 FAD + 0.00650293 Fe2+ + 0.00756142 Fe3+ + 0.254849 L-Glutamine + 0.254849 L-Glutamate + 0.59329 Glycine + 0.208303 GTP + 47.0666 H2O + 0.0917461 L-Histidine + 0.281354 L-Isoleucine + 0.189029 Potassium + 0.436303 L-Leucine + 0.332324 L-Lysine + 0.148832 L-Methionine + 0.00840103 Magnesium + 0.000215957 5,10-Methylenetetrahydrofolate + 0.000669178 Mn2+ + 9.68419e-05 Menaquinol 8 + 0.00177318 NAD+ + 0.000432883 NADP+ + 0.179414 L-Phenylalanine + 0.214074 L-Proline + 0.000215957 Pyridoxal 5'-phosphate + 0.000215957 Riboflavin + 0.208977 L-Serine + 0.004201 Sulfate + 0.000215957 5,6,7,8-Tetrahydrofolate + 0.000215957 Thiamine diphosphate + 0.245675 L-Threonine + 0.0550478 L-Tryptophan + 0.133541 L-Tyrosine + 0.0968419 Undecaprenyl-diphospho-N-acetylmuramoyl-(N-acetylglucosamine)-L-ala-D-glu-meso-2,6-diaminopimeloyl-D-ala-D-ala + 0.139553 UTP + 0.409798 L-Valine + 0.000330231 Zinc -> 52.2462 ADP + 52.2462 H+ + 52.242 Phosphate + 0.749462 Diphosphate  (cytosol)

5. SCYSSL
   2 Reduced glutathione + S-Sulfo-L-cysteine <-> L-Cysteine + Oxidized glutathione + H+ + Sulfite  (cytosol)

6. ECHH 0
   H2 + 2 Ferredoxin (oxidized) 2[4Fe-4S] <-> 2 H+ + 2 Ferredoxin (reduced) 2[4Fe-4S]  (cytosol)

7. 3 hydroxyacyl CoA dehydratase  3 hydroxydodecanoyl CoA
   (S)-3-Hydroxydodecanoyl-CoA <-> H2O + Trans Dodec 2 enoyl CoA  (cytosol)
   Genes: bin_50_metaspades__12_83

8. 3 hydroxyacyl CoA dehydrogenase  acetoacetyl CoA
   Acetoacetyl-CoA + H+ + NADH <-> NAD+ + S 3 Hydroxybutyryl CoA  (cytosol)
   Genes: bin_50_metaspades__20_27

9. 3 hydroxyacyl CoA dehydratase  3 hydroxybutanoyl CoA
   S 3 Hydroxybutyryl CoA <-> Crotonoyl-CoA + H2O  (cytosol)
   Genes: bin_50_metaspades__12_83

10. 2-hydroxyhepta-2,4-diene-1,7-dioate isomerase
   2-Hydroxyhepta-2-4-dienedioate <-> 2-Oxohept-3-ene-1,7-dioate  (cytosol)

11. IMP cyclohydrolase, EC 3.5.4.10
   5-Formamido-1-(5-phospho-D-ribosyl)imidazole-4-carboxamide -> H2O + IMP  (cytosol)
   Genes: bin_50_metaspades__54_8

12. KDOCT, EC 2.7.7.38
   CTP + 3-Deoxy-D-manno-2-octulosonate -> CMP-3-deoxy-D-manno-octulosonate + Diphosphate  (cytosol)

13. NADH oxidase, EC 1.6.3.3
   H+ + NADH + O2 -> Hydrogen peroxide + NAD+  (cytosol)
   Genes: bin_50_metaspades__15_12 and bin_50_metaspades__15_13

14. Phosphoglycerate kinase
   3-Phospho-D-glyceroyl phosphate + ADP <-> 3-Phospho-D-glycerate + ATP  (cytosol)
   Genes: bin_50_metaspades__3_18

15. Phosphoglycerate mutase, EC 5.4.2.12
   3-Phospho-D-glycerate <-> D-Glycerate 2-phosphate  (cytosol)
   Genes: bin_50_metaspades__21_14

16. Acetaldehyde:ferredoxin oxidoreductase
   Acetaldehyde + H2O + Ferredoxin (oxidized form 4:2) -> Acetate + 3 H+ + Ferredoxin (reduced form 4:2)  (cytosol)
   Genes: bin_50_metaspades__30_27

17. Ferredoxin : nadp reductase
   H+ + NADH + 2 NADP+ + Ferredoxin (reduced form 4:2) -> NAD+ + 2 NADPH + Ferredoxin (oxidized form 4:2)  (cytosol)
   Genes: bin_50_metaspades__23_10

18. Carbon monoxide dehydrogenase / acetyl-CoA synthase 2
   H2O + Carbon monoxide + Ferredoxin (oxidized form 4:2) -> CO2 + 2 H+ + Ferredoxin (reduced form 4:2)  (cytosol)
   Genes: bin_50_metaspades__4_39

19. Pyruvate synthase
   CoA + Pyruvate + Ferredoxin (oxidized form 4:2) <-> Acetyl-CoA + CO2 + H+ + Ferredoxin (reduced form 4:2)  (cytosol)
   Genes: bin_50_metaspades__16_41 and bin_50_metaspades__16_42 and bin_50_metaspades__16_43 and bin_50_metaspades__16_44

20. Hydroxymethylglutaryl CoA synthase (ir), EC 2.3.3.10
   Acetoacetyl-CoA + Acetyl-CoA + H2O -> CoA + H+ + Hydroxymethylglutaryl CoA C27H39N7O20P3S  (cytosol)
   Genes: bin_50_metaspades__12_76